Allomuricauda_algicola (AuReMe/HoloInteract): L-methionine biosynthesis I
Organism: Flagellimonas algicola
3 reactions and 2 genes.

- 5-methyltetrahydropteroyl tri-L-glutamate + L-homocysteine → tetrahydropteroyl tri-L-glutamate + L-methionine in the cytosol. methionine synthase, encoded by FGG15_RS17205.
- a 5-methyltetrahydrofolate + L-homocysteine → L-methionine + a tetrahydrofolate in the cytosol. methionine synthase, encoded by FGG15_RS17205.
- O-succinyl-L-homoserine + L-cysteine ⇌ L-cystathionine + succinate + H+ in the cytosol. cystathionine gamma-synthase, encoded by FGG15_RS14065.